MetaCyc:5-aminoimidazole ribonucleotide biosynthesis I in an organism or community that the file does not name
Subsystem of Model Exported from COBRA Toolbox (emilpaulitz/PCM), a genome-scale metabolic model of an organism or community that the file does not name. It holds 4 reactions and 6 genes.

1. PRAM_GAR lygase, EC 6.3.4.13
   Adenosine 5-triphosphate + Glycine + 5-phospho-beta-D-ribosylaminium → Adenosine 5-diphosphate + Orthophosphate + H+, proton + 5-phosphoribosylglycineamide  (chloroplast)
   Genes: ATTsu_0_1G18690

2. 5-phosphoribosylamine:diphosphate phospho-alpha-D-ribosyltransferase (glutamate-amidating), EC 2.4.2.14
   Diphosphate, Pyrophosphate + Glutamate + 5-phospho-beta-D-ribosylaminium ⇌ H2O, water + Glutamine + 5-Phosphoribosyl 1-pyrophosphate  (chloroplast)
   Genes: ATTsu_0_2G16650 or ATTsu_0_4G42090 or ATTsu_0_4G46070

3. FGAM_L-glutamate amido-ligase, EC 6.3.5.3
   H2O, water + Adenosine 5-triphosphate + Glutamine + 5-phosphoribosyl-formylglycinamide → Adenosine 5-diphosphate + Orthophosphate + Glutamate + H+, proton + 5-phosphoribosyl-N-formyl glycineamidine  (chloroplast)
   Genes: ATTsu_0_1G66770

4. 2-Formamido-5-phospo-ribosyl acetamide cyclo-ligase, EC 6.3.3.1
   Adenosine 5-triphosphate + 5-phosphoribosyl-N-formyl glycineamidine → Adenosine 5-diphosphate + Orthophosphate + H+, proton + 5-Aminoimidazole ribonucleotide  (chloroplast)
   Genes: ATTsu_0_3G50670

Genes: ATTsu_0_2G16650, ATTsu_0_4G42090, ATTsu_0_4G46070, ATTsu_0_1G66770, ATTsu_0_3G50670, ATTsu_0_1G18690